Lachnobacterium_bovis_C6A12_[LacbovC6A12_FD]-draft (thh32/MiMiC2): UDP-N-acetylmuramoyl-pentapeptide biosynthesis II (lysine-containing)
Organism: Lachnobacterium bovis C6A12
6 reactions and 5 genes.

1. Phosphoenolpyruvate:UDP-N-acetyl-D-glucosamine 1-carboxyvinyl-transferase (rxn00461_c0), EC 2.5.1.7
   Phosphoenolpyruvate + UDP-N-acetylglucosamine → Phosphate + UDP-N-acetylglucosamine enolpyruvate  (cytosol)
   Genes: scaffold00001_312368_311121

2. UDP-N-acetylmuramate:NADP+ oxidoreductase (rxn02284_c0), EC 1.3.1.98, 1.1.1.158
   H+ + NADH + UDP-N-acetylglucosamine enolpyruvate → NAD + UDP-MurNAc  (cytosol)
   Genes: scaffold00003_123552_124403

3. UDP-N-acetylmuramate:L-alanine ligase (ADP-forming) (rxn02286_c0), EC 6.3.2.8
   ATP + L-Alanine + UDP-MurNAc → Phosphate + H+ + ADP + UDP-N-acetylmuramoyl-L-alanine  (cytosol)
   Genes: scaffold00001_321522_322856

4. UDP-N-acetylmuramoyl-L-alanine:D-glutamate ligase(ADP-forming) (rxn02008_c0), EC 6.3.2.9
   ATP + D-Glutamate + UDP-N-acetylmuramoyl-L-alanine → Phosphate + H+ + ADP + UDP-N-acetylmuramoyl-L-alanyl-D-glutamate  (cytosol)
   Genes: scaffold00010_90961_92319

5. UDP-N-acetylmuramate:NADP+ oxidoreductase (rxn02285_c0), EC 1.3.1.98, 1.1.1.158
   H+ + NADPH + UDP-N-acetylglucosamine enolpyruvate → NADP + UDP-MurNAc  (cytosol)
   Genes: scaffold00003_123552_124403

6. D-AlanineD-Alanine ligase (ADP-forming) (rxn00851_c0), EC 6.3.2.4
   ATP + 2 D-Alanine → Phosphate + H+ + ADP + Ala-Ala  (cytosol)
   Genes: scaffold00001_346020_344980